MetaCyc:L-isoleucine biosynthesis I (from threonine) in Arabidopsis thaliana
Subsystem of Model Exported from COBRA Toolbox (emilpaulitz/PCM), a genome-scale metabolic model of Arabidopsis thaliana. It holds 3 reactions and 8 genes.

1. L-Isoleucine:2-oxoglutarate aminotransferase, EC 2.6.1.42
   alpha-Ketoglutarate, 2-Oxoglutarate + H+, proton + L-Isoleucine ⇌ Glutamate + (S)-3-Methyl-2-oxopentanoic acid  (chloroplast)
   Genes: LOC116251584 or LOC116261517

2. (R)-2,3-Dihydroxy-3-methylpentanoate hydro-lyase, EC 4.2.1.9
   (R)-2,3-Dihydroxy-3-methylpentanoate → H2O, water + (S)-3-Methyl-2-oxopentanoic acid  (chloroplast)
   Genes: LOC116257613 or lcl_NC_045144.1_prot_XP_031490407.1_886 or lcl_NC_045144.1_prot_XP_031490408.1_887 or lcl_NC_045144.1_prot_XP_049934762.1_885

3. pyruvate:2-oxobutanoate acetaldehydetransferase (decarboxylating), EC 2.2.1.6
   Pyruvate + 2 H+, proton + 2-Oxobutanoate → CO2, carbon dioxide + (S)-2-Aceto-2-hydroxybutanoate  (chloroplast)
   Genes: LOC116248091 or LOC116257579